One subsystem of Lactobacillus rhamnosus strain 906_LRHA (Tjmoutinho/Lactobacillus), a genome-scale metabolic model of Lacticaseibacillus rhamnosus: 6 reactions and 1 gene.
The model file names no subsystems; reactions are grouped by the subsystem or pathway that their identifiers have in BiGG, VMH, KEGG or MetaCyc, so a group may be only a fragment of its pathway.

1. hydroxycinnamoyl-CoA:anthocyanidin 3,5-diglucoside 5-O-glucoside-6'''-O-hydroxycinnamoyltransferase, EC 2.3.1.153
   4-Coumaroyl-CoA + Pelargonin <=> CoA + Pelargonidin 3-O-beta-D-glucoside 5-O-(6-coumaroyl-beta-D-glucoside)  (cytosol)
   Genes: 47715__SBML_DOTrSBML_DOT__peg_._2325

2. hydroxycinnamoyl-CoA:anthocyanidin 3,5-diglucoside 5-O-glucoside-6'''-O-hydroxycinnamoyltransferase, EC 2.3.1.153
   Caffeoyl-CoA + Cyanin <=> CoA + Cyanidin 3-glucoside 5-caffeoylglucoside  (cytosol)
   Genes: 47715__SBML_DOTrSBML_DOT__peg_._2325

3. hydroxycinnamoyl-CoA:anthocyanidin 3,5-diglucoside 5-O-glucoside-6'''-O-hydroxycinnamoyltransferase, EC 2.3.1.153
   Caffeoyl-CoA + Delphin <=> CoA + Delphinidin 3-glucoside 5-caffoyl-glucoside  (cytosol)
   Genes: 47715__SBML_DOTrSBML_DOT__peg_._2325

4. hydroxycinnamoyl-CoA:anthocyanidin 3,5-diglucoside 5-O-glucoside-6'''-O-hydroxycinnamoyltransferase, EC 2.3.1.153
   4-Coumaroyl-CoA + Delphin <=> CoA + Delphinidin 3-O-beta-D-glucoside 5-O-(6-coumaroyl-beta-D-glucoside)  (cytosol)
   Genes: 47715__SBML_DOTrSBML_DOT__peg_._2325

5. hydroxycinnamoyl-CoA:anthocyanidin 3,5-diglucoside 5-O-glucoside-6'''-O-hydroxycinnamoyltransferase, EC 2.3.1.153
   Caffeoyl-CoA + Pelargonin <=> CoA + Pelargonidin 3-glucoside 5-caffeoylglucoside  (cytosol)
   Genes: 47715__SBML_DOTrSBML_DOT__peg_._2325

6. hydroxycinnamoyl-CoA:anthocyanidin 3,5-diglucoside 5-O-glucoside-6'''-O-hydroxycinnamoyltransferase, EC 2.3.1.153
   4-Coumaroyl-CoA + Cyanin <=> CoA + Cyanidin 3-O-beta-D-glucoside 5-O-(6-coumaroyl-beta-D-glucoside)  (cytosol)
   Genes: 47715__SBML_DOTrSBML_DOT__peg_._2325

Subsystem: Anthocyanin biosynthesis